filtered-Reactions.tbl (DriesClose/Validation-PaRMMoSaHN), a genome-scale metabolic model of an organism or community that the file does not name: subsystems with one or two reactions (part 4 of 4)

- NAD + Formaldehyde + Mycothiol <=> H+ + NADH + S-Formylmycothiol in the cytosol. formaldehyde:NAD+ oxidoreductase (mycothiol-formylating) (EC 1.1.1.306, 1.2.1.66), no gene assigned.
- NAD + (1S,2R,3R,4S,5S,6R)-2,3,4,5,6-pentahydroxycyclohexyl 2-{[N-acetyl-S-(hydroxymethyl)-L-cysteinyl]amino}-2-deoxy-alpha-D-glucopyranoside <=> H+ + NADH + S-Formylmycothiol in the cytosol. S-(hydroxymethyl)mycothiol:NAD+ oxidoreductase (EC 1.1.1.306, 1.2.1.66), no gene assigned.
Subsystem: formaldehyde oxidation III (mycothiol-dependent)

- NAD + Formaldehyde + Mycothiol <=> H+ + NADH + S-Formylmycothiol in the cytosol. formaldehyde:NAD+ oxidoreductase (mycothiol-formylating) (EC 1.1.1.306, 1.2.1.66), no gene assigned.
- NAD + (1S,2R,3R,4S,5S,6R)-2,3,4,5,6-pentahydroxycyclohexyl 2-{[N-acetyl-S-(hydroxymethyl)-L-cysteinyl]amino}-2-deoxy-alpha-D-glucopyranoside <=> H+ + NADH + S-Formylmycothiol in the cytosol. S-(hydroxymethyl)mycothiol:NAD+ oxidoreductase (EC 1.1.1.306, 1.2.1.66), no gene assigned.
Subsystem: formaldehyde oxidation V (bacillithiol-dependent)

- L-Arginine + Glyceraldehyde3-phosphate => Phosphate + H+ + L-N2-(2-Carboxyethyl)arginine in the cytosol. rxn03762 (EC 2.5.1.66), encoded by MAHDIM_06735 or MAHDIM_06895.
Subsystem: clavulanate biosynthesis

- ADC => H+ + Pyruvate + ABEE in the cytosol. 4-amino-4-deoxychorismate pyruvate-lyase (EC 4.1.3.38), encoded by MAHDIM_07490.
Subsystem: 4-aminobenzoate biosynthesis II

- 2 H+ + NADPH + Acetoacetyl-CoA => NADP + 3-Hydroxybutanoyl-CoA in the cytosol. (S)-3-Hydroxybutanoyl-CoA:NADP+ oxidoreductase (EC 1.1.1.36), encoded by MAHDIM_04620.
Subsystem: PYR-TO-BUT-NADPH

- 2 H+ + NADPH + FMN => NADP + FMNH2 in the cytosol. FMNH2:NADP+ oxidoreductase (EC 1.5.1.38), encoded by MAHDIM_03485.
Subsystem: two-component alkanesulfonate monooxygenase

- 2 H+ + NADPH + FMN => NADP + FMNH2 in the cytosol. FMNH2:NADP+ oxidoreductase (EC 1.5.1.38), encoded by MAHDIM_03485.
Subsystem: bacterial bioluminescence

- NAD + 2 Mycothiol <=> H+ + NADH + Mycothione in the cytosol. mycothiol:NAD+ oxidoreductase (EC 1.8.1.15), encoded by MAHDIM_00650.
- NADP + 2 Mycothiol <=> H+ + NADPH + Mycothione in the cytosol. mycothiol:NADP+ oxidoreductase (EC 1.8.1.15), encoded by MAHDIM_00650.
Subsystem: mycothiol oxidation

- L-ribulose-5-phosphate <=> D-Xylulose5-phosphate in the cytosol. L-ribulose-5-phosphate 4-epimerase (EC 5.1.3.4), encoded by MAHDIM_08160.
Subsystem: L-ascorbate degradation I (bacterial, anaerobic)

- L-ribulose-5-phosphate <=> D-Xylulose5-phosphate in the cytosol. L-ribulose-5-phosphate 4-epimerase (EC 5.1.3.4), encoded by MAHDIM_08160.
Subsystem: L-ascorbate degradation II (bacterial, aerobic)

- L-Glutamate + L-Aspartate4-semialdehyde <=> 2-Oxoglutarate + L-2,4-Diaminobutyrate in the cytosol. L-2,4-diaminobutyrate:2-oxoglutarate 4-aminotransferase (EC 2.6.1.76), encoded by MAHDIM_04745.
Subsystem: pyoverdine I biosynthesis

- L-Glutamate + L-Aspartate4-semialdehyde <=> 2-Oxoglutarate + L-2,4-Diaminobutyrate in the cytosol. L-2,4-diaminobutyrate:2-oxoglutarate 4-aminotransferase (EC 2.6.1.76), encoded by MAHDIM_04745.
Subsystem: rhizobactin 1021 biosynthesis

- L-Glutamate + L-Aspartate4-semialdehyde <=> 2-Oxoglutarate + L-2,4-Diaminobutyrate in the cytosol. L-2,4-diaminobutyrate:2-oxoglutarate 4-aminotransferase (EC 2.6.1.76), encoded by MAHDIM_04745.
Subsystem: ectoine degradation

- L-Glutamate + L-Aspartate4-semialdehyde <=> 2-Oxoglutarate + L-2,4-Diaminobutyrate in the cytosol. L-2,4-diaminobutyrate:2-oxoglutarate 4-aminotransferase (EC 2.6.1.76), encoded by MAHDIM_04745.
Subsystem: baumannoferrin biosynthesis

- NAD + S-(Hydroxymethyl)glutathione => H+ + NADH + S-Formylglutathione in the cytosol. S-(hydroxymethyl)glutathione dehydrogenase (EC 1.1.1.284), encoded by MAHDIM_08390.
- NADP + S-(Hydroxymethyl)glutathione => H+ + NADPH + S-Formylglutathione in the cytosol. S-(hydroxymethyl)glutathione:NADP+ oxidoreductase (EC 1.1.1.284), encoded by MAHDIM_08390.
Subsystem: formaldehyde oxidation II (glutathione-dependent)

- NAD + S-(Hydroxymethyl)glutathione => H+ + NADH + S-Formylglutathione in the cytosol. S-(hydroxymethyl)glutathione dehydrogenase (EC 1.1.1.284), encoded by MAHDIM_08390.
- NADP + S-(Hydroxymethyl)glutathione => H+ + NADPH + S-Formylglutathione in the cytosol. S-(hydroxymethyl)glutathione:NADP+ oxidoreductase (EC 1.1.1.284), encoded by MAHDIM_08390.
Subsystem: protein S-nitrosylation and denitrosylation

- S-Adenosyl-L-methionine + gamma-Tocopherol => H+ + S-Adenosyl-homocysteine + Vitamin E in the cytosol. S-adenosyl-L-methionine:gamma-tocopherol 5-O-methyltransferase (EC 2.1.1.95), encoded by MAHDIM_11035.
- S-Adenosyl-L-methionine + delta-Tocopherol => H+ + S-Adenosyl-homocysteine + beta-Tocopherol in the cytosol. S-adenosyl-L-methionine:delta-tocopherol 5-O-methyltransferase (EC 2.1.1.95), encoded by MAHDIM_11035.
Subsystem: vitamin E biosynthesis (tocopherols)

- S-Adenosyl-L-methionine + gamma-Tocopherol => H+ + S-Adenosyl-homocysteine + Vitamin E in the cytosol. S-adenosyl-L-methionine:gamma-tocopherol 5-O-methyltransferase (EC 2.1.1.95), encoded by MAHDIM_11035.
- S-Adenosyl-L-methionine + delta-Tocopherol => H+ + S-Adenosyl-homocysteine + beta-Tocopherol in the cytosol. S-adenosyl-L-methionine:delta-tocopherol 5-O-methyltransferase (EC 2.1.1.95), encoded by MAHDIM_11035.
Subsystem: vitamin E biosynthesis (tocotrienols)

- Acetyl-CoA + carboxybiotin => Malonyl-CoA + BIOT in the cytosol. Acetyl-CoA carbon-dioxide ligase (EC 2.1.3.15), encoded by MAHDIM_04645 and MAHDIM_04650.
- Acetyl-CoA + Carboxybiotin-carboxyl-carrier protein => Malonyl-CoA + Holo-[carboxylase] in the cytosol. Acetyl-CoA:carbon-dioxide ligase (ADP-forming) (EC 2.1.3.15), encoded by MAHDIM_04645 and MAHDIM_04650.
Subsystem: candicidin biosynthesis

- Malonyl-CoA + ACP => CoA + Malonyl-acyl-carrierprotein- in the cytosol. Malonyl-CoA:[acyl-carrier-protein] S-malonyltransferase (EC 2.3.1.39), encoded by MAHDIM_04390 or MAHDIM_04615.
Subsystem: mycobactin biosynthesis

- Malonyl-CoA + ACP => CoA + Malonyl-acyl-carrierprotein- in the cytosol. Malonyl-CoA:[acyl-carrier-protein] S-malonyltransferase (EC 2.3.1.39), encoded by MAHDIM_04390 or MAHDIM_04615.
Subsystem: fatty acid biosynthesis (plant mitochondria)

- Malonyl-CoA + ACP => CoA + Malonyl-acyl-carrierprotein- in the cytosol. Malonyl-CoA:[acyl-carrier-protein] S-malonyltransferase (EC 2.3.1.39), encoded by MAHDIM_04390 or MAHDIM_04615.
Subsystem: mupirocin biosynthesis

- Malonyl-CoA + ACP => CoA + Malonyl-acyl-carrierprotein- in the cytosol. Malonyl-CoA:[acyl-carrier-protein] S-malonyltransferase (EC 2.3.1.39), encoded by MAHDIM_04390 or MAHDIM_04615.
Subsystem: bryostatin biosynthesis

- Malonyl-CoA + ACP => CoA + Malonyl-acyl-carrierprotein- in the cytosol. Malonyl-CoA:[acyl-carrier-protein] S-malonyltransferase (EC 2.3.1.39), encoded by MAHDIM_04390 or MAHDIM_04615.
Subsystem: pederin biosynthesis

- Malonyl-CoA + ACP => CoA + Malonyl-acyl-carrierprotein- in the cytosol. Malonyl-CoA:[acyl-carrier-protein] S-malonyltransferase (EC 2.3.1.39), encoded by MAHDIM_04390 or MAHDIM_04615.
Subsystem: PWY-8438

- 2 H+ + 2-Oxoglutarate + L-Glutamine + 2 Reducedferredoxin => 2 L-Glutamate + 2 Oxidizedferredoxin in the cytosol. L-Glutamate:ferredoxin oxidoreductase (transaminating) (EC 1.4.7.1), encoded by MAHDIM_07325.
Subsystem: L-glutamate biosynthesis V

- H+ + NADP + 2 Reducedferredoxin => NADPH + 2 Oxidizedferredoxin in the cytosol. Ferredoxin:NADP+ oxidoreductase (EC 1.18.1.2, 1.6.7.1), encoded by MAHDIM_09290.
Subsystem: photosynthesis light reactions

- H+ + NADP + 2 Reducedferredoxin => NADPH + 2 Oxidizedferredoxin in the cytosol. Ferredoxin:NADP+ oxidoreductase (EC 1.18.1.2, 1.6.7.1), encoded by MAHDIM_09290.
Subsystem: NADPH to cytochrome c oxidase via plastocyanin

- H+ + CO2 + Acetyl-CoA + 2 Reducedferredoxin <=> Pyruvate + CoA + 2 Oxidizedferredoxin in the cytosol. pyruvate ferredoxin oxidoreductase (EC 1.2.7.1), encoded by MAHDIM_02745.
Subsystem: PYR-ACCOA-FROX

- CoA + apo-ACP <=> H+ + Adenosine 3-5-bisphosphate + ACP in the cytosol. CoA:apo-[acyl-carrier-protein] pantetheinephosphotransferase (EC 2.7.8.7), encoded by MAHDIM_04940.
Subsystem: acyl carrier protein activation

- CoA + apo-ACP <=> H+ + Adenosine 3-5-bisphosphate + ACP in the cytosol. CoA:apo-[acyl-carrier-protein] pantetheinephosphotransferase (EC 2.7.8.7), encoded by MAHDIM_04940.
Subsystem: acyl carrier protein metabolism

- CoA + apo-ACP <=> H+ + Adenosine 3-5-bisphosphate + ACP in the cytosol. CoA:apo-[acyl-carrier-protein] pantetheinephosphotransferase (EC 2.7.8.7), encoded by MAHDIM_04940.
Subsystem: petrobactin biosynthesis

- H+ + NADH + Q => NAD + QH2 in the cytosol. NADH:ubiquinone oxidoreductase (EC 7.1.1.2, 1.6.5.3), encoded by MAHDIM_02340 or MAHDIM_04855 or MAHDIM_04860.
Subsystem: NADH to cytochrome bo oxidase electron transfer II

- H+ + NADH + Q => NAD + QH2 in the cytosol. NADH:ubiquinone oxidoreductase (EC 7.1.1.2, 1.6.5.3), encoded by MAHDIM_02340 or MAHDIM_04855 or MAHDIM_04860.
Subsystem: nitrate reduction VIIIb (dissimilatory)

- H+ + NADH + Q => NAD + QH2 in the cytosol. NADH:ubiquinone oxidoreductase (EC 7.1.1.2, 1.6.5.3), encoded by MAHDIM_02340 or MAHDIM_04855 or MAHDIM_04860.
Subsystem: aerobic respiration II (cytochrome c) (yeast)

- H+ + NADH + Q => NAD + QH2 in the cytosol. NADH:ubiquinone oxidoreductase (EC 7.1.1.2, 1.6.5.3), encoded by MAHDIM_02340 or MAHDIM_04855 or MAHDIM_04860.
Subsystem: menaquinol-4 biosynthesis II

- H2O + Cyclomaltodextrin <=> Maltodextrin in the cytosol. Cyclomaltodextrin dextrin-hydrolase (decyclizing) (EC 3.2.1.54, 3.2.1.12, 3.2.1.13), encoded by MAHDIM_04270 or MAHDIM_09470.
Subsystem: starch degradation IV

- ATP + L-Serine + tRNA(Ser) <=> PPi + 2 H+ + AMP + L-Seryl-tRNA(Ser) in the cytosol. L-Serine:tRNA(Ser) ligase (AMP-forming) (EC 6.1.1.11), encoded by MAHDIM_09660.
Subsystem: L-selenocysteine biosynthesis I (bacteria)

- ATP + L-Serine + tRNA(Ser) <=> PPi + 2 H+ + AMP + L-Seryl-tRNA(Ser) in the cytosol. L-Serine:tRNA(Ser) ligase (AMP-forming) (EC 6.1.1.11), encoded by MAHDIM_09660.
Subsystem: L-selenocysteine biosynthesis II (archaea and eukaryotes)

- Base Q + tRNA guanine <=> H+ + Guanine + tRNA queuine in the cytosol. tRNA-guanine:queuine tRNA-ribosyltransferase (EC 2.4.2.29), encoded by MAHDIM_01360.
Subsystem: queuosine biosynthesis

- Base Q + tRNA guanine <=> H+ + Guanine + tRNA queuine in the cytosol. tRNA-guanine:queuine tRNA-ribosyltransferase (EC 2.4.2.29), encoded by MAHDIM_01360.
Subsystem: queuosine biosynthesis III (queuosine salvage)

- H2O + N-Substituted aminoacyl-tRNA <=> H+ + tRNA + N-Substituted amino acid in the cytosol. Aminoacyl-tRNA aminoacylhydrolase (EC 3.1.1.29), encoded by MAHDIM_00485.
Subsystem: L-cysteine biosynthesis II (tRNA-dependent)

- UDP-galactose + MGDG <=> UDP + DGDG in the cytosol. rxn06700 (EC 2.4.1.241), encoded by MAHDIM_12170.
Subsystem: galactolipid biosynthesis I

- UDP-galactose + MGDG <=> UDP + DGDG in the cytosol. rxn06700 (EC 2.4.1.241), encoded by MAHDIM_12170.
Subsystem: galactolipid biosynthesis II

- UDP-galactose + MGDG <=> UDP + DGDG in the cytosol. rxn06700 (EC 2.4.1.241), encoded by MAHDIM_12170.
Subsystem: gala-series glycosphingolipids biosynthesis

- UDP-glucose + 1,2-Diacyl-3-O-(alpha-D-glucopyranosyl)-sn-glycerol <=> UDP + Glcalpha1->2Glcalpha1->3acyl2Gro in the cytosol. UDP-glucose:1,2-diacyl-3-O-(alpha-D-glucopyranosyl)-sn-glycerol (1->2) glucosyltransferase (EC 2.4.1.208), encoded by MAHDIM_12165.
Subsystem: alpha-diglucosyldiacylglycerol biosynthesis

- ATP + L-Glutamate + tRNA-Glu => PPi + H+ + AMP + L-Glutamyl-tRNA-Glu in the cytosol. L-Glutamate:tRNA(Glu) ligase (AMP-forming) (EC 6.1.1.17), encoded by MAHDIM_11790.
Subsystem: tetrapyrrole biosynthesis I (from glutamate)

- H+ + Undecaprenylphosphate + UDP-L-Ara4FN <=> UDP + Undecaprenyl phosphate alpha-L-Ara4FN in the cytosol. UDP-4-deoxy-4-formamido-L-arabinose:undecaprenyl-phosphate 4-deoxy-4-formamido-L-arabinosyltransferase (EC 2.4.2.53, 2.7.8.30), encoded by MAHDIM_00940.
Subsystem: polymyxin resistance

- NAD + L-Galactose <=> H+ + NADH + L-Galactono-1,4-lactone in the cytosol. L-galactose:NAD+ 1-oxidoreductase (EC 1.1.1.316), encoded by MAHDIM_00995.
Subsystem: L-ascorbate biosynthesis I (L-galactose pathway)

- H+ + NADH + 2-Formylglutarate <=> NAD + (S)-2-(Hydroxymethyl)glutarate in the cytosol. (S)-2-hydroxymethylglutarate:NAD+ oxidoreductase (EC 1.1.1.291), encoded by MAHDIM_12565.
Subsystem: nicotinate degradation III

- UDP-N-acetylglucosamine + Undecaprenylphosphate <=> UMP + Undecaprenyl diphospho N-acetyl-glucosamine in the cytosol. UDP-N-acetyl-D-glucosamine:undecaprenyl-phosphate N-acetyl-D-glucosamine phosphotransferase (EC 2.7.8.33), encoded by MAHDIM_10180.
Subsystem: Escherichia coli serotype O:86 O antigen biosynthesis

- UDP-N-acetylglucosamine + Undecaprenylphosphate <=> UMP + Undecaprenyl diphospho N-acetyl-glucosamine in the cytosol. UDP-N-acetyl-D-glucosamine:undecaprenyl-phosphate N-acetyl-D-glucosamine phosphotransferase (EC 2.7.8.33), encoded by MAHDIM_10180.
Subsystem: Salmonella enterica serotype O:13 O antigen biosynthesis

- UDP-N-acetylglucosamine + Undecaprenylphosphate <=> UMP + Undecaprenyl diphospho N-acetyl-glucosamine in the cytosol. UDP-N-acetyl-D-glucosamine:undecaprenyl-phosphate N-acetyl-D-glucosamine phosphotransferase (EC 2.7.8.33), encoded by MAHDIM_10180.
Subsystem: Escherichia coli serotype O:127 O antigen biosynthesis

- UDP-N-acetylglucosamine + Undecaprenylphosphate <=> UMP + Undecaprenyl diphospho N-acetyl-glucosamine in the cytosol. UDP-N-acetyl-D-glucosamine:undecaprenyl-phosphate N-acetyl-D-glucosamine phosphotransferase (EC 2.7.8.33), encoded by MAHDIM_10180.
Subsystem: enterobacterial common antigen biosynthesis

- UDP-N-acetylglucosamine + Undecaprenylphosphate <=> UMP + Undecaprenyl diphospho N-acetyl-glucosamine in the cytosol. UDP-N-acetyl-D-glucosamine:undecaprenyl-phosphate N-acetyl-D-glucosamine phosphotransferase (EC 2.7.8.33), encoded by MAHDIM_10180.
Subsystem: H. pylori 26695 O-antigen biosynthesis

- UDP-N-acetylglucosamine + Undecaprenylphosphate <=> UMP + Undecaprenyl diphospho N-acetyl-glucosamine in the cytosol. UDP-N-acetyl-D-glucosamine:undecaprenyl-phosphate N-acetyl-D-glucosamine phosphotransferase (EC 2.7.8.33), encoded by MAHDIM_10180.
Subsystem: Escherichia coli serotype O:104 O antigen biosynthesis

- UDP-N-acetylglucosamine + Undecaprenylphosphate <=> UMP + Undecaprenyl diphospho N-acetyl-glucosamine in the cytosol. UDP-N-acetyl-D-glucosamine:undecaprenyl-phosphate N-acetyl-D-glucosamine phosphotransferase (EC 2.7.8.33), encoded by MAHDIM_10180.
Subsystem: Escherichia coli serotype O:9a O antigen biosynthesis

- UDP-N-acetylglucosamine + Undecaprenylphosphate <=> UMP + Undecaprenyl diphospho N-acetyl-glucosamine in the cytosol. UDP-N-acetyl-D-glucosamine:undecaprenyl-phosphate N-acetyl-D-glucosamine phosphotransferase (EC 2.7.8.33), encoded by MAHDIM_10180.
Subsystem: Escherichia coli serotype O:77/Salmonella enterica serotype O:6,14 O antigen biosynthesis

- UDP-N-acetylglucosamine + Undecaprenylphosphate <=> UMP + Undecaprenyl diphospho N-acetyl-glucosamine in the cytosol. UDP-N-acetyl-D-glucosamine:undecaprenyl-phosphate N-acetyl-D-glucosamine phosphotransferase (EC 2.7.8.33), encoded by MAHDIM_10180.
Subsystem: Salmonella enterica serotype O:18 O antigen biosynthesis

- UDP-N-acetylglucosamine + Undecaprenylphosphate <=> UMP + Undecaprenyl diphospho N-acetyl-glucosamine in the cytosol. UDP-N-acetyl-D-glucosamine:undecaprenyl-phosphate N-acetyl-D-glucosamine phosphotransferase (EC 2.7.8.33), encoded by MAHDIM_10180.
Subsystem: Salmonella enterica serotype O:6,7 O antigen biosynthesis

- UDP-N-acetylglucosamine + Undecaprenylphosphate <=> UMP + Undecaprenyl diphospho N-acetyl-glucosamine in the cytosol. UDP-N-acetyl-D-glucosamine:undecaprenyl-phosphate N-acetyl-D-glucosamine phosphotransferase (EC 2.7.8.33), encoded by MAHDIM_10180.
Subsystem: Escherichia coli serotype O:15 O antigen biosynthesis

- UDP-N-acetylglucosamine + Undecaprenylphosphate <=> UMP + Undecaprenyl diphospho N-acetyl-glucosamine in the cytosol. UDP-N-acetyl-D-glucosamine:undecaprenyl-phosphate N-acetyl-D-glucosamine phosphotransferase (EC 2.7.8.33), encoded by MAHDIM_10180.
Subsystem: Escherichia coli serotype O:7 O antigen biosynthesis

- UDP-N-acetylglucosamine + Undecaprenylphosphate <=> UMP + Undecaprenyl diphospho N-acetyl-glucosamine in the cytosol. UDP-N-acetyl-D-glucosamine:undecaprenyl-phosphate N-acetyl-D-glucosamine phosphotransferase (EC 2.7.8.33), encoded by MAHDIM_10180.
Subsystem: Escherichia coli serotype O:8 O antigen biosynthesis

- UDP-N-acetylglucosamine + Undecaprenylphosphate <=> UMP + Undecaprenyl diphospho N-acetyl-glucosamine in the cytosol. UDP-N-acetyl-D-glucosamine:undecaprenyl-phosphate N-acetyl-D-glucosamine phosphotransferase (EC 2.7.8.33), encoded by MAHDIM_10180.
Subsystem: Escherichia coli serotype O:55/Salmonella enterica serotype O:50 O antigen biosynthesis

- UDP-N-acetylglucosamine + Undecaprenylphosphate <=> UMP + Undecaprenyl diphospho N-acetyl-glucosamine in the cytosol. UDP-N-acetyl-D-glucosamine:undecaprenyl-phosphate N-acetyl-D-glucosamine phosphotransferase (EC 2.7.8.33), encoded by MAHDIM_10180.
Subsystem: Escherichia coli serotype O:56 O antigen biosynthesis

- UDP-N-acetylglucosamine + Undecaprenylphosphate <=> UMP + Undecaprenyl diphospho N-acetyl-glucosamine in the cytosol. UDP-N-acetyl-D-glucosamine:undecaprenyl-phosphate N-acetyl-D-glucosamine phosphotransferase (EC 2.7.8.33), encoded by MAHDIM_10180.
Subsystem: Escherichia coli serotype O:107 O antigen biosynthesis

- UDP-N-acetylglucosamine + Undecaprenylphosphate <=> UMP + Undecaprenyl diphospho N-acetyl-glucosamine in the cytosol. UDP-N-acetyl-D-glucosamine:undecaprenyl-phosphate N-acetyl-D-glucosamine phosphotransferase (EC 2.7.8.33), encoded by MAHDIM_10180.
Subsystem: Escherichia coli serotype O:117 O antigen biosynthesis

- UDP-N-acetylglucosamine + Undecaprenylphosphate <=> UMP + Undecaprenyl diphospho N-acetyl-glucosamine in the cytosol. UDP-N-acetyl-D-glucosamine:undecaprenyl-phosphate N-acetyl-D-glucosamine phosphotransferase (EC 2.7.8.33), encoded by MAHDIM_10180.
Subsystem: Escherichia coli serotype O:111/Salmonella enterica serotype O:35 O antigen biosynthesis

- UDP-N-acetylglucosamine + Undecaprenylphosphate <=> UMP + Undecaprenyl diphospho N-acetyl-glucosamine in the cytosol. UDP-N-acetyl-D-glucosamine:undecaprenyl-phosphate N-acetyl-D-glucosamine phosphotransferase (EC 2.7.8.33), encoded by MAHDIM_10180.
Subsystem: Escherichia coli serotype O:128 O antigen biosynthesis

- UDP-N-acetylglucosamine + Undecaprenylphosphate <=> UMP + Undecaprenyl diphospho N-acetyl-glucosamine in the cytosol. UDP-N-acetyl-D-glucosamine:undecaprenyl-phosphate N-acetyl-D-glucosamine phosphotransferase (EC 2.7.8.33), encoded by MAHDIM_10180.
Subsystem: Escherichia coli serotype O:157/Salmonella enterica serotype O:30 O antigen biosynthesis

- UDP-N-acetylglucosamine + Undecaprenylphosphate <=> UMP + Undecaprenyl diphospho N-acetyl-glucosamine in the cytosol. UDP-N-acetyl-D-glucosamine:undecaprenyl-phosphate N-acetyl-D-glucosamine phosphotransferase (EC 2.7.8.33), encoded by MAHDIM_10180.
Subsystem: Escherichia coli serotype O:152 O antigen biosynthesis

- UDP-N-acetylglucosamine + Undecaprenylphosphate <=> UMP + Undecaprenyl diphospho N-acetyl-glucosamine in the cytosol. UDP-N-acetyl-D-glucosamine:undecaprenyl-phosphate N-acetyl-D-glucosamine phosphotransferase (EC 2.7.8.33), encoded by MAHDIM_10180.
Subsystem: Shigella boydii serotype 6 O antigen biosynthesis

- UDP-N-acetylglucosamine + Undecaprenylphosphate <=> UMP + Undecaprenyl diphospho N-acetyl-glucosamine in the cytosol. UDP-N-acetyl-D-glucosamine:undecaprenyl-phosphate N-acetyl-D-glucosamine phosphotransferase (EC 2.7.8.33), encoded by MAHDIM_10180.
Subsystem: Escherichia coli serotype O:169 O antigen biosynthesis

- UDP-N-acetylglucosamine + Undecaprenylphosphate <=> UMP + Undecaprenyl diphospho N-acetyl-glucosamine in the cytosol. UDP-N-acetyl-D-glucosamine:undecaprenyl-phosphate N-acetyl-D-glucosamine phosphotransferase (EC 2.7.8.33), encoded by MAHDIM_10180.
Subsystem: Escherichia coli serotype O:183/Shigella boydii serotype O:10 O antigen biosynthesis

- UDP-N-acetylglucosamine + Undecaprenylphosphate <=> UMP + Undecaprenyl diphospho N-acetyl-glucosamine in the cytosol. UDP-N-acetyl-D-glucosamine:undecaprenyl-phosphate N-acetyl-D-glucosamine phosphotransferase (EC 2.7.8.33), encoded by MAHDIM_10180.
Subsystem: Escherichia coli serotype O:21/Salmonella enterica serotype O:38 O antigen biosynthesis

- UDP-N-acetylglucosamine + Undecaprenylphosphate <=> UMP + Undecaprenyl diphospho N-acetyl-glucosamine in the cytosol. UDP-N-acetyl-D-glucosamine:undecaprenyl-phosphate N-acetyl-D-glucosamine phosphotransferase (EC 2.7.8.33), encoded by MAHDIM_10180.
Subsystem: Salmonella enterica serotype O:39 O antigen biosynthesis

- UDP-N-acetylglucosamine + Undecaprenylphosphate <=> UMP + Undecaprenyl diphospho N-acetyl-glucosamine in the cytosol. UDP-N-acetyl-D-glucosamine:undecaprenyl-phosphate N-acetyl-D-glucosamine phosphotransferase (EC 2.7.8.33), encoded by MAHDIM_10180.
Subsystem: Escherichia coli serotype O:71/Salmonella enterica serotype O:28ac O antigen biosynthesis

- UDP-N-acetylglucosamine + Undecaprenylphosphate <=> UMP + Undecaprenyl diphospho N-acetyl-glucosamine in the cytosol. UDP-N-acetyl-D-glucosamine:undecaprenyl-phosphate N-acetyl-D-glucosamine phosphotransferase (EC 2.7.8.33), encoded by MAHDIM_10180.
Subsystem: Escherichia coli serotype O:51/Salmonella enterica serotype O:57 O antigen biosynthesis

- UDP-N-acetylglucosamine + Undecaprenylphosphate <=> UMP + Undecaprenyl diphospho N-acetyl-glucosamine in the cytosol. UDP-N-acetyl-D-glucosamine:undecaprenyl-phosphate N-acetyl-D-glucosamine phosphotransferase (EC 2.7.8.33), encoded by MAHDIM_10180.
Subsystem: Escherichia coli serotype O:177 O antigen biosynthesis

- UDP-N-acetylglucosamine + Undecaprenylphosphate <=> UMP + Undecaprenyl diphospho N-acetyl-glucosamine in the cytosol. UDP-N-acetyl-D-glucosamine:undecaprenyl-phosphate N-acetyl-D-glucosamine phosphotransferase (EC 2.7.8.33), encoded by MAHDIM_10180.
Subsystem: Escherichia coli serotype O:9 O antigen biosynthesis

- UDP-N-acetylglucosamine + Undecaprenylphosphate <=> UMP + Undecaprenyl diphospho N-acetyl-glucosamine in the cytosol. UDP-N-acetyl-D-glucosamine:undecaprenyl-phosphate N-acetyl-D-glucosamine phosphotransferase (EC 2.7.8.33), encoded by MAHDIM_10180.
Subsystem: Escherichia coli serotype O:2 O antigen biosynthesis

- UDP-N-acetylglucosamine + Undecaprenylphosphate <=> UMP + Undecaprenyl diphospho N-acetyl-glucosamine in the cytosol. UDP-N-acetyl-D-glucosamine:undecaprenyl-phosphate N-acetyl-D-glucosamine phosphotransferase (EC 2.7.8.33), encoded by MAHDIM_10180.
Subsystem: Escherichia coli serotype O:50 O antigen biosynthesis

- UDP-N-acetylglucosamine + Undecaprenylphosphate <=> UMP + Undecaprenyl diphospho N-acetyl-glucosamine in the cytosol. UDP-N-acetyl-D-glucosamine:undecaprenyl-phosphate N-acetyl-D-glucosamine phosphotransferase (EC 2.7.8.33), encoded by MAHDIM_10180.
Subsystem: Escherichia coli serotype O:149/Shigella boydii serotype O1 O antigen biosynthesis

- UDP-N-acetylglucosamine + Undecaprenylphosphate <=> UMP + Undecaprenyl diphospho N-acetyl-glucosamine in the cytosol. UDP-N-acetyl-D-glucosamine:undecaprenyl-phosphate N-acetyl-D-glucosamine phosphotransferase (EC 2.7.8.33), encoded by MAHDIM_10180.
Subsystem: Escherichia coli serotype O:52 O antigen biosynthesis

- UDP-N-acetylglucosamine + Undecaprenylphosphate <=> UMP + Undecaprenyl diphospho N-acetyl-glucosamine in the cytosol. UDP-N-acetyl-D-glucosamine:undecaprenyl-phosphate N-acetyl-D-glucosamine phosphotransferase (EC 2.7.8.33), encoded by MAHDIM_10180.
Subsystem: Escherichia coli serotype O:49 O antigen biosynthesis

- 2 H+ [cytosol] + 0.5 O2 [cytosol] + Ubiquinol-8 [cytosol] => H2O [cytosol] + 2 H+ [extracellular space] + Ubiquinone-8 [cytosol]. cytochrome oxidase bd (ubiquinol-8: 2 protons) (periplasm) (EC 7.1.1.7, 1.10.3.14), encoded by MAHDIM_04280 and MAHDIM_04285.
- 4 H+ [cytosol] + O2 [cytosol] + 2 Ubiquinol-8 [cytosol] => 2 H2O [cytosol] + 4 H+ [extracellular space] + 2 Ubiquinone-8 [cytosol]. ubiquinol oxidase (EC 7.1.1.7, 1.10.3.14), encoded by MAHDIM_04280 and MAHDIM_04285.
Subsystem: succinate to cytochrome bd oxidase electron transfer

- branching glycogen => Glycogen in the cytosol. 1,4-alpha-glucan branching enzyme (glycogen -> bglycogen) (EC 2.4.1.18), encoded by MAHDIM_01040.
- Amylose <=> Glycogen in the cytosol. 1,4-alpha-glucan branching enzyme (EC 2.4.1.18), encoded by MAHDIM_01040.
Subsystem: glycogen biosynthesis II (from UDP-D-Glucose)

- ATP + Glycerate => H+ + ADP + 2-Phospho-D-glycerate in the cytosol. ATP:(R)-glycerate 2-phosphotransferase (EC 2.7.1.31), encoded by MAHDIM_05030.
Subsystem: 2-O-alpha-mannosyl-D-glycerate degradation

- H2O + Pyruvate + Ubiquinone-8 => CO2 + Acetate + Ubiquinol-8 in the cytosol. pyruvic (cytochrome b1) dehydrogenase (EC 1.2.5.1, 1.2.2.2), encoded by MAHDIM_06895 or MAHDIM_11745.
Subsystem: pyruvate to cytochrome bo oxidase electron transfer

- NAD + CoA + ACTN => H+ + NADH + Acetyl-CoA + Acetaldehyde in the cytosol. acetyl-CoA:acetoin O-acetyltransferase (EC 2.3.1.190), encoded by MAHDIM_00660 and MAHDIM_00665.
Subsystem: acetoin degradation

- 7 Isopentenyldiphosphate + Farnesyldiphosphate => 7 PPi + 7 H+ + all trans Decaprenyl diphosphate in the cytosol. (2E,6E)-farnesyl-diphosphate:isopentenyl-diphosphate farnesyltranstransferase (adding 7 isopentenyl units) (EC 2.5.1.91), encoded by MAHDIM_07630.
Subsystem: all-trans-decaprenyl diphosphate biosynthesis

- H+ + L-Malate => CO2 + L-Lactate in the cytosol. malolactic enzyme (EC 4.1.1.101), encoded by MAHDIM_05675.
Subsystem: L-malate degradation I

- NADP + Retinol <=> H+ + NADPH + Retinal in the cytosol. retinol: NADP+ oxidoreductase (EC 1.1.1.300), encoded by MAHDIM_08310.
Subsystem: retinol biosynthesis

- NADP + Retinol <=> H+ + NADPH + Retinal in the cytosol. retinol: NADP+ oxidoreductase (EC 1.1.1.300), encoded by MAHDIM_08310.
Subsystem: the visual cycle I (vertebrates)

- H+ + O2 + NADH + phenazine-1-carboxylic acid <=> H2O + CO2 + NAD + 1-hydroxyphenazine in the cytosol. 1-hydroxyphenazine synthase (EC 1.14.13.218), encoded by MAHDIM_05655.
Subsystem: 4-toluenecarboxylate degradation

- L-Methionine + 2-Oxo acid <=> H+ + 4-methylthio 2-oxobutyrate + L-Amino acid in the cytosol. L-methionine:2-oxo-acid aminotransferase (EC 2.6.1.88), encoded by MAHDIM_00625.
Subsystem: L-homomethionine biosynthesis

- L-Methionine + 2-Oxo acid <=> H+ + 4-methylthio 2-oxobutyrate + L-Amino acid in the cytosol. L-methionine:2-oxo-acid aminotransferase (EC 2.6.1.88), encoded by MAHDIM_00625.
Subsystem: dimethylsulfoniopropanoate biosynthesis III (algae and phytoplankton)

- (2R)-2-hydroxy-4-oxopentanedioate <=> Pyruvate + Glyoxalate in the cytosol. D-4-Hydroxy-2-oxoglutarate glyoxylate-lyase (EC 4.1.2.55, 4.1.2.14), encoded by MAHDIM_03765.
Subsystem: trans-4-hydroxy-L-proline degradation I

- NAD + D-mannitol-1-phosphate <=> H+ + NADH + 6-O-phosphonato-beta-D-fructofuranose in the cytosol. D-Mannitol-1-phosphate:NAD+ 5-oxidoreductase (EC 1.1.1.17), encoded by MAHDIM_00590.
Subsystem: L-sorbose degradation

- NAD + D-mannitol-1-phosphate <=> H+ + NADH + 6-O-phosphonato-beta-D-fructofuranose in the cytosol. D-Mannitol-1-phosphate:NAD+ 5-oxidoreductase (EC 1.1.1.17), encoded by MAHDIM_00590.
Subsystem: D-sorbitol degradation II

- H+ + L-methylmalonyl-CoA => CO2 + Propionyl-CoA in the cytosol. methylmalonyl-CoA carboxy-lyase (EC 4.1.1.9), encoded by MAHDIM_04625.
Subsystem: conversion of succinate to propanoate

- H+ + NADPH + Succinyl-CoA <=> NADP + CoA + 4-Oxobutanoate in the cytosol. succinate-semialdehyde:NADP+ oxidoreductase (CoA-acylating) (EC 1.2.1.76), encoded by MAHDIM_12250.
Subsystem: crotonyl-CoA/ethylmalonyl-CoA/hydroxybutyryl-CoA cycle (engineered)

- H+ + NADPH + Succinyl-CoA <=> NADP + CoA + 4-Oxobutanoate in the cytosol. succinate-semialdehyde:NADP+ oxidoreductase (CoA-acylating) (EC 1.2.1.76), encoded by MAHDIM_12250.
Subsystem: succinate fermentation to butanoate

- L-Cysteine + a [ThiI sulfur-carrier protein]-L-cysteine => L-Alanine + a ThiI persulfide in the cytosol. RXN-9787 (EC 2.8.1.7), encoded by MAHDIM_02960 or MAHDIM_10165 or MAHDIM_10810.
- 2 Reducedferredoxin + a ThiI persulfide + Adenylated-ThiS-Proteins => AMP + 2 Oxidizedferredoxin + a [ThiI sulfur-carrier protein]-L-cysteine + C-terminal Gly-NH-CH(2)-C(O)SH residue in the cytosol. RXN-9788 (EC 2.8.1.7), encoded by MAHDIM_02960 or MAHDIM_10165 or MAHDIM_10810.
Subsystem: L-alanine biosynthesis III

- L-Cysteine + a [ThiI sulfur-carrier protein]-L-cysteine => L-Alanine + a ThiI persulfide in the cytosol. RXN-9787 (EC 2.8.1.7), encoded by MAHDIM_02960 or MAHDIM_10165 or MAHDIM_10810.
- 2 Reducedferredoxin + a ThiI persulfide + Adenylated-ThiS-Proteins => AMP + 2 Oxidizedferredoxin + a [ThiI sulfur-carrier protein]-L-cysteine + C-terminal Gly-NH-CH(2)-C(O)SH residue in the cytosol. RXN-9788 (EC 2.8.1.7), encoded by MAHDIM_02960 or MAHDIM_10165 or MAHDIM_10810.
Subsystem: molybdopterin biosynthesis

- L-Cysteine + a [ThiI sulfur-carrier protein]-L-cysteine => L-Alanine + a ThiI persulfide in the cytosol. RXN-9787 (EC 2.8.1.7), encoded by MAHDIM_02960 or MAHDIM_10165 or MAHDIM_10810.
- 2 Reducedferredoxin + a ThiI persulfide + Adenylated-ThiS-Proteins => AMP + 2 Oxidizedferredoxin + a [ThiI sulfur-carrier protein]-L-cysteine + C-terminal Gly-NH-CH(2)-C(O)SH residue in the cytosol. RXN-9788 (EC 2.8.1.7), encoded by MAHDIM_02960 or MAHDIM_10165 or MAHDIM_10810.
Subsystem: [2Fe-2S] iron-sulfur cluster biosynthesis

- L-Cysteine + a [ThiI sulfur-carrier protein]-L-cysteine => L-Alanine + a ThiI persulfide in the cytosol. RXN-9787 (EC 2.8.1.7), encoded by MAHDIM_02960 or MAHDIM_10165 or MAHDIM_10810.
- 2 Reducedferredoxin + a ThiI persulfide + Adenylated-ThiS-Proteins => AMP + 2 Oxidizedferredoxin + a [ThiI sulfur-carrier protein]-L-cysteine + C-terminal Gly-NH-CH(2)-C(O)SH residue in the cytosol. RXN-9788 (EC 2.8.1.7), encoded by MAHDIM_02960 or MAHDIM_10165 or MAHDIM_10810.
Subsystem: tRNA-uridine 2-thiolation and selenation (bacteria)

- L-Cysteine + a [ThiI sulfur-carrier protein]-L-cysteine => L-Alanine + a ThiI persulfide in the cytosol. RXN-9787 (EC 2.8.1.7), encoded by MAHDIM_02960 or MAHDIM_10165 or MAHDIM_10810.
- 2 Reducedferredoxin + a ThiI persulfide + Adenylated-ThiS-Proteins => AMP + 2 Oxidizedferredoxin + a [ThiI sulfur-carrier protein]-L-cysteine + C-terminal Gly-NH-CH(2)-C(O)SH residue in the cytosol. RXN-9788 (EC 2.8.1.7), encoded by MAHDIM_02960 or MAHDIM_10165 or MAHDIM_10810.
Subsystem: bis(guanylyl molybdopterin) cofactor sulfurylation

- L-Cysteine + a [ThiI sulfur-carrier protein]-L-cysteine => L-Alanine + a ThiI persulfide in the cytosol. RXN-9787 (EC 2.8.1.7), encoded by MAHDIM_02960 or MAHDIM_10165 or MAHDIM_10810.
- 2 Reducedferredoxin + a ThiI persulfide + Adenylated-ThiS-Proteins => AMP + 2 Oxidizedferredoxin + a [ThiI sulfur-carrier protein]-L-cysteine + C-terminal Gly-NH-CH(2)-C(O)SH residue in the cytosol. RXN-9788 (EC 2.8.1.7), encoded by MAHDIM_02960 or MAHDIM_10165 or MAHDIM_10810.
Subsystem: cytidylyl molybdenum cofactor sulfurylation

- H2O [cytosol] + ATP [cytosol] + (2,1-beta-D-fructan) [extracellular space] => Phosphate [cytosol] + H+ [cytosol] + ADP [cytosol] + (2,1-beta-D-fructan) [cytosol]. TRANS-RXNAVI-26732.ce.brachyexp.NYSTOSE_NYSTOSE, encoded by MAHDIM_02375 or MAHDIM_10455.
Subsystem: INULIN-DEGRADATION

- 6-deoxy-1-O-phosphonato-6-sulfonato-D-fructofuranose => Glycerone-phosphate + 2-Hydroxy-3-oxopropane-1-sulfonate in the cytosol. sulfofructosephosphate aldolase (EC 4.1.2.57), encoded by MAHDIM_11065.
Subsystem: sulfoquinovose degradation I

- 6-deoxy-1-O-phosphonato-6-sulfonato-D-fructofuranose => Glycerone-phosphate + 2-Hydroxy-3-oxopropane-1-sulfonate in the cytosol. sulfofructosephosphate aldolase (EC 4.1.2.57), encoded by MAHDIM_11065.
Subsystem: sulfoquinovose degradation VI

- 9 H2O + Xylan-b-1-4-e0 => 10 Xylose in the extracellular space. Extracellular xylooligosaccharide degradation (EC 3.2.1.37), encoded by MAHDIM_08190.
Subsystem: (1,4)-beta-D-xylan degradation